L-ornithine biosynthesis I in an organism or community that the file does not name
Subsystem of miBC2022_Adlercreutzia_agrestimuris_DSM109821-draft (thh32/MiMiC2), a genome-scale metabolic model of an organism or community that the file does not name. It holds 6 reactions and 4 genes.

1. N2-Acetyl-L-ornithine amidohydrolase, EC 3.5.1.16
   H2O + N-Acetylornithine ⇌ Acetate + Ornithine  (cytosol)
   KEGG R00669; MetaNetX MNXR95377

2. N-acetyl-L-citrulline amidohydrolase, EC 3.5.1.16
   H2O + N-Acetyl-L-citrulline ⇌ Acetate + Citrulline  (cytosol)

3. N2-Acetyl-L-ornithine:2-oxoglutarate aminotransferase, EC 2.6.1.11, 2.6.1.69
   2-Oxoglutarate + N-Acetylornithine ⇌ L-Glutamate + 2-Acetamido-5-oxopentanoate  (cytosol)
   Genes: NODE_1_length_816679_cov_539.332728_13682_12414
   KEGG R02283; MetaNetX MNXR95388

4. Acetyl-CoA:L-glutamate N-acetyltransferase, EC 2.3.1.1
   L-Glutamate + Acetyl-CoA → H+ + CoA + N-Acetyl-L-glutamate  (cytosol)
   Genes: NODE_1_length_816679_cov_539.332728_15863_14667
   KEGG R00259; MetaNetX MNXR95259

5. ATP:N-acetyl-L-glutamate 5-phosphotransferase, EC 2.7.2.8
   ATP + N-Acetyl-L-glutamate ⇌ ADP + n-acetylglutamyl-phosphate  (cytosol)
   Genes: NODE_1_length_816679_cov_539.332728_14625_13804
   KEGG R02649; MetaNetX MNXR95256

6. N-acetyl-L-glutamate-5-semialdehyde:NADP+ 5-oxidoreductase (phosphrylating), EC 1.2.1.38
   Phosphate + NADP + 2-Acetamido-5-oxopentanoate ⇌ H+ + NADPH + n-acetylglutamyl-phosphate  (cytosol)
   Genes: NODE_1_length_816679_cov_539.332728_17068_16019
   KEGG R03443; MetaNetX MNXR95530

Genes: NODE_1_length_816679_cov_539.332728_15863_14667, NODE_1_length_816679_cov_539.332728_13682_12414, NODE_1_length_816679_cov_539.332728_14625_13804, NODE_1_length_816679_cov_539.332728_17068_16019